One subsystem of BiGGr 562_13557, a genome-scale metabolic model of Escherichia coli (genome 562.13557): 18 reactions and 32 genes.
The model file names no subsystems; reactions are grouped by the subsystem or pathway that their identifiers have in BiGG, VMH, KEGG or MetaCyc, so a group may be only a fragment of its pathway.

1. Glucose-1-phosphatase, EC 3.1.3.10
   D-glucopyranose 1-phosphate(2-) + H2O => D-glucopyranose + phosphate  (cytosol)
   Genes: CEFGEMMK_03064 or CEFGEMMK_04786 or CEFGEMMK_04592

2. hexokinase (D-glucose:ATP), EC 2.7.1.1, 2.7.1.2
   ATP(4-) + D-glucopyranose => ADP(3-) + D-glucopyranose 6-phosphate(2-) + hydron  (cytosol)
   Genes: CEFGEMMK_03155

3. pyruvate kinase, EC 2.7.1.40
   ADP(3-) + hydron + phosphonatoenolpyruvate => ATP(4-) + pyruvate  (cytosol)
   Genes: CEFGEMMK_02420 or CEFGEMMK_02235

4. glucose-1-phosphate adenylyltransferase, EC 2.7.7.27
   ATP(4-) + D-glucopyranose 1-phosphate(2-) + hydron => ADP alpha-D-glucoside(2-) + diphosphate(3-)  (cytosol)
   Genes: CEFGEMMK_04187

5. phosphoenolpyruvate synthase, EC 2.7.9.2
   ATP(4-) + H2O + pyruvate => adenosine 5'-monophosphate(2-) + 2 hydron + phosphonatoenolpyruvate + phosphate  (cytosol)
   Genes: CEFGEMMK_02263

6. glyceraldehyde-3-phosphate dehydrogenase, EC 1.2.1.12, 1.2.1.59
   glyceraldehyde 3-phosphate(2-) + NAD(1-) + phosphate <=> 3-phosphonato-D-glyceroyl phosphate(4-) + hydron + NADH(2-)  (cytosol)
   Genes: CEFGEMMK_02343 or CEFGEMMK_01935

7. phosphoglycerate kinase, EC 2.7.2.3
   3-phosphonato-D-glycerate(3-) + ATP(4-) <=> 3-phosphonato-D-glyceroyl phosphate(4-) + ADP(3-)  (cytosol)
   Genes: CEFGEMMK_03711

8. enolase, EC 4.2.1.11
   2-phosphonato-D-glycerate(3-) <=> H2O + phosphonatoenolpyruvate  (cytosol)
   Genes: CEFGEMMK_03543

9. phosphofructokinase, EC 2.7.1.11
   ATP(4-) + beta-D-fructofuranose 6-phosphate(2-) => ADP(3-) + beta-D-fructofuranose 1,6-bisphosphate(4-) + hydron  (cytosol)
   Genes: CEFGEMMK_04823 or CEFGEMMK_02283

10. fructose-bisphosphatase, EC 3.1.3.11
   beta-D-fructofuranose 1,6-bisphosphate(4-) + H2O => beta-D-fructofuranose 6-phosphate(2-) + phosphate  (cytosol)
   Genes: CEFGEMMK_05176 or CEFGEMMK_04832 or CEFGEMMK_03720 or CEFGEMMK_04592

11. glucose-6-phosphate isomerase, EC 5.3.1.9
   D-glucopyranose 6-phosphate(2-) <=> beta-D-fructofuranose 6-phosphate(2-)  (cytosol)
   Genes: CEFGEMMK_04947

12. fructose 6-phosphate aldolase, EC 4.1.2
   beta-D-fructofuranose 6-phosphate(2-) <=> dihydroxyacetone + glyceraldehyde 3-phosphate(2-)  (cytosol)
   Genes: CEFGEMMK_00898 or CEFGEMMK_04859

13. fructose-bisphosphate aldolase, EC 4.1.2.13
   beta-D-fructofuranose 1,6-bisphosphate(4-) <=> glycerone phosphate(2-) + glyceraldehyde 3-phosphate(2-)  (cytosol)
   Genes: CEFGEMMK_03710 or CEFGEMMK_02791

14. triose-phosphate isomerase, EC 5.3.1.1
   glycerone phosphate(2-) <=> glyceraldehyde 3-phosphate(2-)  (cytosol)
   Genes: CEFGEMMK_04826

15. pyruvate dehydrogenase, EC 1.2.1, 1.2.1.51, 1.2.4.1
   coenzyme A(4-) + NAD(1-) + pyruvate => acetyl-CoA(4-) + CO2 + NADH(2-)  (cytosol)
   Genes: CEFGEMMK_00113 and CEFGEMMK_00114 and CEFGEMMK_00112

16. glucose-6-phosphate phosphatase, EC 3.1.3.58, 3.1.3.9
   D-glucopyranose 6-phosphate(2-) + H2O => D-glucopyranose + phosphate  (cytosol)
   Genes: CEFGEMMK_00894 or CEFGEMMK_04727 or CEFGEMMK_03064

17. Glucose-1-phosphatase, EC 3.1.3.10
   D-glucopyranose 1-phosphate(2-) + H2O => D-glucopyranose + phosphate  (periplasm)
   Genes: CEFGEMMK_01185 or CEFGEMMK_00415

18. phosphoglycerate mutase, EC 5.4.2.1, 5.4.2.11, 5.4.2.12
   2-phosphonato-D-glycerate(3-) <=> 3-phosphonato-D-glycerate(3-)  (cytosol)
   Genes: CEFGEMMK_00779 or CEFGEMMK_04413

Subsystem: Glycolysis / Gluconeogenesis